A KEGG organism pathway
Organism: Yersinia pestis Pestoides F (biovar Antiqua) (Prokaryotes > Bacteria > Enterobacteria > Yersinia)
Projected from a reference pathway through KEGG orthologs, so not all of it need apply to this organism.

Reaction sequence 1:
1) beta-D-Glucose 6-phosphate => D-Glucono-1,5-lactone 6-phosphate. beta-D-Glucose 6-phosphate + NADP+ <=> D-Glucono-1,5-lactone 6-phosphate + NADPH + H+ (R02736, EC 1.1.1.363, 1.1.1.49). Catalysed by glucose-6-phosphate 1-dehydrogenase: YPDSF_1056. Alternatively: beta-D-Glucose 6-phosphate + NAD+ <=> D-Glucono-1,5-lactone 6-phosphate + NADH + H+ (R10907, EC 1.1.1.363). Catalysed by glucose-6-phosphate 1-dehydrogenase: YPDSF_1056.
2) D-Glucono-1,5-lactone 6-phosphate => 6-Phospho-D-gluconate. D-Glucono-1,5-lactone 6-phosphate + H2O <=> 6-Phospho-D-gluconate (R02035, EC 3.1.1.31). Catalysed by 6-phosphogluconolactonase: YPDSF_2548.
3) 6-Phospho-D-gluconate => D-Ribulose 5-phosphate. 6-Phospho-D-gluconate + NADP+ <=> D-Ribulose 5-phosphate + CO2 + NADPH + H+ (R01528, EC 1.1.1.44). Catalysed by 6-phosphogluconate dehydrogenase: YPDSF_1435. Alternatively: 6-Phospho-D-gluconate + NAD+ <=> D-Ribulose 5-phosphate + CO2 + NADH + H+ (R10221, EC 1.1.1.343). Catalysed by 6-phosphogluconate dehydrogenase: YPDSF_1435.
4) D-Ribulose 5-phosphate <=> D-Xylulose 5-phosphate (R01529, EC 5.1.3.1). Catalysed by ribulose-phosphate 3-epimerase: YPDSF_0082.
5) From the product of step 3: D-Ribulose 5-phosphate <=> D-Ribose 5-phosphate. D-Ribose 5-phosphate <=> D-Ribulose 5-phosphate (R01056, EC 5.3.1.6). Catalysed by ribose 5-phosphate isomerase A: YPDSF_0598, YPDSF_2404; ribose 5-phosphate isomerase B: YPDSF_3008.
6) D-Ribose 5-phosphate + D-Xylulose 5-phosphate <=> Sedoheptulose 7-phosphate + D-Glyceraldehyde 3-phosphate. Sedoheptulose 7-phosphate + D-Glyceraldehyde 3-phosphate <=> D-Ribose 5-phosphate + D-Xylulose 5-phosphate (R01641, EC 2.2.1.1). Catalysed by transketolase: YPDSF_0589, YPDSF_3046, YPDSF_3047.
7) Sedoheptulose 7-phosphate + D-Glyceraldehyde 3-phosphate <=> D-Erythrose 4-phosphate + D-Fructose 6-phosphate (R08575, EC 2.2.1.2). Catalysed by transaldolase: YPDSF_3169.
8) D-Erythrose 4-phosphate + D-Xylulose 5-phosphate <=> D-Fructose 6-phosphate + D-Glyceraldehyde 3-phosphate. D-Fructose 6-phosphate + D-Glyceraldehyde 3-phosphate <=> D-Erythrose 4-phosphate + D-Xylulose 5-phosphate (R01067, EC 2.2.1.1). Catalysed by transketolase: YPDSF_0589, YPDSF_3046, YPDSF_3047.
9) D-Fructose 6-phosphate <=> alpha-D-Glucose 6-phosphate. alpha-D-Glucose 6-phosphate <=> D-Fructose 6-phosphate (R13199, EC 5.3.1.9). Catalysed by glucose-6-phosphate isomerase: YPDSF_0182.
10) alpha-D-Glucose 6-phosphate <=> beta-D-Glucose 6-phosphate (R02739, EC 5.3.1.9). Catalysed by glucose-6-phosphate isomerase: YPDSF_0182.

Reaction sequence 2:
1) alpha-D-Glucose => alpha-D-Glucose 6-phosphate. ATP + alpha-D-Glucose <=> ADP + alpha-D-Glucose 6-phosphate (R01786, EC 2.7.1.2). Catalysed by glucokinase: YPDSF_2084.
2) alpha-D-Glucose 6-phosphate <=> D-Fructose 6-phosphate. Reaction R13199 (YPDSF_0182), as in step 9 of reaction sequence 1.
3) D-Fructose 6-phosphate => D-Fructose 1,6-bisphosphate. ATP + D-Fructose 6-phosphate <=> ADP + D-Fructose 1,6-bisphosphate (R00756, EC 2.7.1.11). Catalysed by 6-phosphofructokinase 1: YPDSF_3826.
4) D-Fructose 1,6-bisphosphate <=> Glycerone phosphate + D-Glyceraldehyde 3-phosphate (R01068, EC 4.1.2.13). Catalysed by fructose-bisphosphate aldolase, class II: YPDSF_0593, YPDSF_3324.
5) Glycerone phosphate <=> D-Glyceraldehyde 3-phosphate. D-Glyceraldehyde 3-phosphate <=> Glycerone phosphate (R01015, EC 5.3.1.1). Catalysed by triosephosphate isomerase (TIM): YPDSF_3818.
6) D-Glyceraldehyde 3-phosphate <=> 3-Phospho-D-glyceroyl phosphate. D-Glyceraldehyde 3-phosphate + Orthophosphate + NAD+ <=> 3-Phospho-D-glyceroyl phosphate + NADH + H+ (R01061, EC 1.2.1.12). Catalysed by glyceraldehyde 3-phosphate dehydrogenase (phosphorylating): YPDSF_0977.
7) 3-Phospho-D-glyceroyl phosphate <=> 3-Phospho-D-glycerate. ATP + 3-Phospho-D-glycerate <=> ADP + 3-Phospho-D-glyceroyl phosphate (R01512, EC 2.7.2.3). Catalysed by phosphoglycerate kinase: YPDSF_0592.
8) 3-Phospho-D-glycerate <=> 2-Phospho-D-glycerate. 2-Phospho-D-glycerate <=> 3-Phospho-D-glycerate (R01518, EC 5.4.2.11, 5.4.2.12). Catalysed by 2,3-bisphosphoglycerate-dependent phosphoglycerate mutase: YPDSF_2564; 2,3-bisphosphoglycerate-independent phosphoglycerate mutase: YPDSF_3841; 2,3-bisphosphoglycerate-dependent phosphoglycerate mutase: YPDSF_3179.
9) 2-Phospho-D-glycerate <=> Phosphoenolpyruvate. 2-Phospho-D-glycerate <=> Phosphoenolpyruvate + H2O (R00658, EC 4.2.1.11). Catalysed by enolase 1/2/3: YPDSF_2983.
10) Phosphoenolpyruvate => Pyruvate. ATP + Pyruvate <=> ADP + Phosphoenolpyruvate (R00200, EC 2.7.1.40). Catalysed by pyruvate kinase: YPDSF_0754, YPDSF_1058.

Reaction sequence 3:
1) Acetyl-CoA + Oxaloacetate <=> Citrate. Citrate + CoA <=> Acetyl-CoA + H2O + Oxaloacetate (R00351, EC 2.3.3.1). Catalysed by citrate synthase: YPDSF_2589.
2) Citrate => Isocitrate. Citrate <=> cis-Aconitate + H2O (R01325, EC 4.2.1.3). Catalysed by aconitate hydratase 2 / 2-methylisocitrate dehydratase: YPDSF_2940; aconitate hydratase A / 2-methylisocitrate dehydratase: YPDSF_0913. Then: Isocitrate <=> cis-Aconitate + H2O (R01900, EC 4.2.1.3). Catalysed by aconitate hydratase 2 / 2-methylisocitrate dehydratase: YPDSF_2940; aconitate hydratase A / 2-methylisocitrate dehydratase: YPDSF_0913. Alternatively: Citrate <=> Isocitrate (R01324, EC 4.2.1.3). Catalysed by aconitate hydratase 2 / 2-methylisocitrate dehydratase: YPDSF_2940; aconitate hydratase A / 2-methylisocitrate dehydratase: YPDSF_0913.
3) Isocitrate => 2-Oxoglutarate. Isocitrate + NADP+ <=> Oxalosuccinate + NADPH + H+ (R01899, EC 1.1.1.42). Catalysed by isocitrate dehydrogenase: YPDSF_1807. Then: Oxalosuccinate <=> 2-Oxoglutarate + CO2 (R00268, EC 1.1.1.42). Catalysed by isocitrate dehydrogenase: YPDSF_1807. Alternatively: Isocitrate + NADP+ <=> 2-Oxoglutarate + CO2 + NADPH + H+ (R00267, EC 1.1.1.42). Catalysed by isocitrate dehydrogenase: YPDSF_1807.
4) 2-Oxoglutarate + Enzyme N6-(lipoyl)lysine => [Dihydrolipoyllysine-residue succinyltransferase] S-succinyldihydrolipoyllysine. 2-Oxoglutarate + Thiamin diphosphate <=> 3-Carboxy-1-hydroxypropyl-ThPP + CO2 (R00621, EC 1.2.4.2). Catalysed by 2-oxoglutarate dehydrogenase E1 component: YPDSF_2584. Then: 3-Carboxy-1-hydroxypropyl-ThPP + Enzyme N6-(lipoyl)lysine <=> [Dihydrolipoyllysine-residue succinyltransferase] S-succinyldihydrolipoyllysine + Thiamin diphosphate (R03316, EC 1.2.4.2). Catalysed by 2-oxoglutarate dehydrogenase E1 component: YPDSF_2584. Alternatively: 2-Oxoglutarate + Enzyme N6-(lipoyl)lysine <=> [Dihydrolipoyllysine-residue succinyltransferase] S-succinyldihydrolipoyllysine + CO2 (R01700, EC 1.2.4.2). Catalysed by 2-oxoglutarate dehydrogenase E1 component: YPDSF_2584.
5) [Dihydrolipoyllysine-residue succinyltransferase] S-succinyldihydrolipoyllysine => Succinyl-CoA + Enzyme N6-(dihydrolipoyl)lysine. Succinyl-CoA + Enzyme N6-(dihydrolipoyl)lysine <=> CoA + [Dihydrolipoyllysine-residue succinyltransferase] S-succinyldihydrolipoyllysine (R02570, EC 2.3.1.61). Catalysed by 2-oxoglutarate dehydrogenase E2 component (dihydrolipoamide succinyltransferase): YPDSF_2583.
6) Enzyme N6-(dihydrolipoyl)lysine => Enzyme N6-(lipoyl)lysine. Enzyme N6-(dihydrolipoyl)lysine + NAD+ <=> Enzyme N6-(lipoyl)lysine + NADH + H+ (R07618, EC 1.8.1.4). Catalysed by dihydrolipoyl dehydrogenase: YPDSF_2938, YPDSF_3529.
7) Succinyl-CoA <=> Succinate. ATP + Succinate + CoA <=> ADP + Orthophosphate + Succinyl-CoA (R00405, EC 6.2.1.5). Catalysed by succinyl-CoA synthetase alpha subunit: YPDSF_2581; succinyl-CoA synthetase beta subunit: YPDSF_2582.
8) Succinate <=> Fumarate. Quinone + Succinate <=> Hydroquinone + Fumarate (R02164, EC 1.3.5.1). Catalysed by succinate dehydrogenase flavoprotein subunit: YPDSF_2586; succinate dehydrogenase iron-sulfur subunit: YPDSF_2585; succinate dehydrogenase cytochrome b subunit: YPDSF_2588; succinate dehydrogenase membrane anchor subunit: YPDSF_2587; succinate dehydrogenase flavoprotein subunit: YPDSF_3614; succinate dehydrogenase iron-sulfur subunit: YPDSF_3615; succinate dehydrogenase subunit C: YPDSF_3616; succinate dehydrogenase subunit D: YPDSF_3617.
9) Fumarate <=> (S)-Malate. (S)-Malate <=> Fumarate + H2O (R01082, EC 4.2.1.2). Catalysed by fumarate hydratase, class I: YPDSF_3026; fumarate hydratase, class II: YPDSF_0869.
10) (S)-Malate <=> Oxaloacetate. (S)-Malate + NAD+ <=> Oxaloacetate + NADH + H+ (R00342, EC 1.1.1.37). Catalysed by malate dehydrogenase: YPDSF_3565.

Reaction sequence 4:
1) Acetyl-CoA + Oxaloacetate <=> Citrate. Reaction R00351 (YPDSF_2589), as in step 1 of reaction sequence 3.
2) Citrate => cis-Aconitate. Reaction R01325 (YPDSF_2940, YPDSF_0913), as in step 2 of reaction sequence 3.
3) cis-Aconitate => Isocitrate. Reaction R01900 (YPDSF_2940, YPDSF_0913), as in step 2 of reaction sequence 3.
4) Isocitrate => Glyoxylate. Isocitrate <=> Succinate + Glyoxylate (R00479, EC 4.1.3.1). Catalysed by isocitrate/methylisocitrate lyase: YPDSF_0174.
5) Acetyl-CoA + Glyoxylate <=> (S)-Malate. (S)-Malate + CoA <=> Acetyl-CoA + H2O + Glyoxylate (R00472, EC 2.3.3.9). Catalysed by malate synthase: YPDSF_0173.
6) (S)-Malate <=> Oxaloacetate. Reaction R00342 (YPDSF_3565), as in step 10 of reaction sequence 3.

Reaction sequence 5:
1) beta-D-Glucose 6-phosphate => D-Glucono-1,5-lactone 6-phosphate. Reaction R02736 (YPDSF_1056), as in step 1 of reaction sequence 1.
2) D-Glucono-1,5-lactone 6-phosphate => 6-Phospho-D-gluconate. Reaction R02035 (YPDSF_2548), as in step 2 of reaction sequence 1.
3) 6-Phospho-D-gluconate => 2-Dehydro-3-deoxy-6-phospho-D-gluconate. 6-Phospho-D-gluconate <=> 2-Dehydro-3-deoxy-6-phospho-D-gluconate + H2O (R02036, EC 4.2.1.12). Catalysed by phosphogluconate dehydratase: YPDSF_1943.
4) 2-Dehydro-3-deoxy-6-phospho-D-gluconate <=> D-Glyceraldehyde 3-phosphate + Pyruvate (R05605, EC 4.1.2.14). Catalysed by 2-dehydro-3-deoxyphosphogluconate aldolase / (4S)-4-hydroxy-2-oxoglutarate aldolase: YPDSF_1055.

Reaction sequence 6:
1) Glycine + Lipoylprotein <=> [Protein]-S8-aminomethyldihydrolipoyllysine + CO2 (R03425, EC 1.4.4.2). Catalysed by glycine cleavage system P protein (glycine dehydrogenase): YPDSF_0609.
2) [Protein]-S8-aminomethyldihydrolipoyllysine + Tetrahydrofolate <=> Dihydrolipoylprotein + 5,10-Methylenetetrahydrofolate + Ammonia (R04125, EC 2.1.2.10). Catalysed by glycine cleavage system T protein (aminomethyltransferase): YPDSF_0607.
3) Dihydrolipoylprotein => Lipoylprotein. Dihydrolipoylprotein + NAD+ <=> Lipoylprotein + NADH + H+ (R03815, EC 1.8.1.4). Catalysed by dihydrolipoyl dehydrogenase: YPDSF_2938, YPDSF_3529.
4) From the substrate of step 2: Glycine + Tetrahydrofolate => Ammonia + 5,10-Methylenetetrahydrofolate. Glycine + Tetrahydrofolate + NAD+ <=> 5,10-Methylenetetrahydrofolate + Ammonia + CO2 + NADH + H+ (R01221, EC 1.4.1.27). Catalysed by glycine cleavage system P protein (glycine dehydrogenase): YPDSF_0609; dihydrolipoyl dehydrogenase: YPDSF_2938, YPDSF_3529; glycine cleavage system T protein (aminomethyltransferase): YPDSF_0607; glycine cleavage system H protein: YPDSF_0608.

Reaction sequence 7:
1) 3-Phospho-D-glycerate => 3-Phosphonooxypyruvate. 3-Phospho-D-glycerate + NAD+ <=> 3-Phosphonooxypyruvate + NADH + H+ (R01513, EC 1.1.1.95). Catalysed by D-3-phosphoglycerate dehydrogenase / 2-oxoglutarate reductase: YPDSF_0599, YPDSF_2408.
2) 3-Phosphonooxypyruvate => O-Phospho-L-serine. O-Phospho-L-serine + 2-Oxoglutarate <=> 3-Phosphonooxypyruvate + L-Glutamate (R04173, EC 2.6.1.52). Catalysed by phosphoserine aminotransferase: YPDSF_2306.
3) O-Phospho-L-serine => L-Serine. O-Phospho-L-serine + H2O <=> L-Serine + Orthophosphate (R00582, EC 3.1.3.3). Catalysed by phosphoserine phosphatase: YPDSF_3192.

Reaction sequence 8:
1) Pyruvate + Thiamin diphosphate => 2-(alpha-Hydroxyethyl)thiamine diphosphate. Pyruvate + Thiamin diphosphate <=> 2-(alpha-Hydroxyethyl)thiamine diphosphate + CO2 (R00014, EC 1.2.4.1). Catalysed by pyruvate dehydrogenase E1 component: YPDSF_2935.
2) 2-(alpha-Hydroxyethyl)thiamine diphosphate + Enzyme N6-(lipoyl)lysine <=> [Dihydrolipoyllysine-residue acetyltransferase] S-acetyldihydrolipoyllysine + Thiamin diphosphate (R03270, EC 1.2.4.1). Catalysed by pyruvate dehydrogenase E1 component: YPDSF_2935.
3) [Dihydrolipoyllysine-residue acetyltransferase] S-acetyldihydrolipoyllysine => Acetyl-CoA + Enzyme N6-(dihydrolipoyl)lysine. Acetyl-CoA + Enzyme N6-(dihydrolipoyl)lysine <=> CoA + [Dihydrolipoyllysine-residue acetyltransferase] S-acetyldihydrolipoyllysine (R02569, EC 2.3.1.12). Catalysed by pyruvate dehydrogenase E2 component (dihydrolipoyllysine-residue acetyltransferase): YPDSF_2936.
Alternative to steps 1-3: Pyruvate => Acetyl-CoA. Pyruvate + CoA + NAD+ <=> Acetyl-CoA + CO2 + NADH + H+ (R00209, EC 1.2.1.104). Catalysed by pyruvate dehydrogenase E1 component: YPDSF_2935; dihydrolipoyl dehydrogenase: YPDSF_2938, YPDSF_3529; pyruvate dehydrogenase E2 component (dihydrolipoyllysine-residue acetyltransferase): YPDSF_2936. Alternatively: 2 Reduced ferredoxin + Acetyl-CoA + CO2 + 2 H+ <=> 2 Oxidized ferredoxin + Pyruvate + CoA (R01196, EC 1.2.7.1). Catalysed by pyruvate-ferredoxin/flavodoxin oxidoreductase: YPDSF_0812. Alternatively: Pyruvate + CoA + Oxidized flavodoxin <=> Acetyl-CoA + CO2 + Reduced flavodoxin (R10866, EC 1.2.8.1). Catalysed by pyruvate-ferredoxin/flavodoxin oxidoreductase: YPDSF_0812.
4) Enzyme N6-(dihydrolipoyl)lysine => Enzyme N6-(lipoyl)lysine. Reaction R07618 (YPDSF_2938, YPDSF_3529), as in step 6 of reaction sequence 3.

Reaction sequence 9:
1) L-Serine => O-Acetyl-L-serine. L-Serine + Acetyl-CoA <=> O-Acetyl-L-serine + CoA (R00586, EC 2.3.1.30). Catalysed by serine O-acetyltransferase: YPDSF_3836.
2) O-Acetyl-L-serine + Hydrogen sulfide => L-Cysteine. O-Acetyl-L-serine + Hydrogen sulfide <=> L-Cysteine + Acetate (R00897, EC 2.5.1.47). Catalysed by cysteine synthase: YPDSF_2100, YPDSF_3761.

Reaction sequence 10:
1) Acetyl-CoA <=> Acetyl phosphate. Acetyl-CoA + Orthophosphate <=> CoA + Acetyl phosphate (R00230, EC 2.3.1.8). Catalysed by phosphate acetyltransferase: YPDSF_1974.
2) Acetyl phosphate <=> Acetate. ATP + Acetate <=> ADP + Acetyl phosphate (R00315, EC 2.7.2.1). Catalysed by acetate kinase: YPDSF_1973.

Reaction sequence 11 (genes listed for only part of it):
1) CO2 + D-Ribulose 1,5-bisphosphate => 3-Phospho-D-glycerate. Reaction R00024. No gene is listed for this step.
2) 3-Phospho-D-glycerate <=> 3-Phospho-D-glyceroyl phosphate. Reaction R01512 (YPDSF_0592), as in step 7 of reaction sequence 2.
3) 3-Phospho-D-glyceroyl phosphate <=> D-Glyceraldehyde 3-phosphate. Reaction R01061 (YPDSF_0977), as in step 6 of reaction sequence 2.
4) D-Glyceraldehyde 3-phosphate <=> Glycerone phosphate. Reaction R01015 (YPDSF_3818), as in step 5 of reaction sequence 2.
5) D-Glyceraldehyde 3-phosphate + Glycerone phosphate <=> D-Fructose 1,6-bisphosphate. Reaction R01068 (YPDSF_0593, YPDSF_3324), as in step 4 of reaction sequence 2.
6) D-Fructose 1,6-bisphosphate => D-Fructose 6-phosphate. D-Fructose 1,6-bisphosphate + H2O <=> D-Fructose 6-phosphate + Orthophosphate (R00762, EC 3.1.3.11). Catalysed by fructose-1,6-bisphosphatase II: YPDSF_3814; fructose-1,6-bisphosphatase I: YPDSF_3569.
7) D-Fructose 6-phosphate + D-Glyceraldehyde 3-phosphate <=> D-Erythrose 4-phosphate + D-Xylulose 5-phosphate. Reaction R01067 (YPDSF_0589, YPDSF_3046, YPDSF_3047), as in step 8 of reaction sequence 1.
8) D-Erythrose 4-phosphate + Glycerone phosphate => Sedoheptulose 1,7-bisphosphate. Sedoheptulose 1,7-bisphosphate <=> Glycerone phosphate + D-Erythrose 4-phosphate (R01829, EC 4.1.2.13). Catalysed by fructose-bisphosphate aldolase, class II: YPDSF_0593, YPDSF_3324.
9) From the product of step 7: D-Erythrose 4-phosphate + D-Fructose 6-phosphate <=> Sedoheptulose 7-phosphate + D-Glyceraldehyde 3-phosphate. Reaction R08575 (YPDSF_3169), as in step 7 of reaction sequence 1.
10) From the product of step 8: Sedoheptulose 1,7-bisphosphate => Sedoheptulose 7-phosphate. Reaction R01845. No gene is listed for this step.
11) Sedoheptulose 7-phosphate + D-Glyceraldehyde 3-phosphate <=> D-Ribose 5-phosphate + D-Xylulose 5-phosphate. Reaction R01641 (YPDSF_0589, YPDSF_3046, YPDSF_3047), as in step 6 of reaction sequence 1.
12) D-Ribose 5-phosphate <=> D-Ribulose 5-phosphate. Reaction R01056 (YPDSF_0598, YPDSF_2404, YPDSF_3008), as in step 5 of reaction sequence 1.
13) From the product of step 11: D-Xylulose 5-phosphate <=> D-Ribulose 5-phosphate. Reaction R01529 (YPDSF_0082), as in step 4 of reaction sequence 1.
14) D-Ribulose 5-phosphate => D-Ribulose 1,5-bisphosphate. ATP + D-Ribulose 5-phosphate <=> ADP + D-Ribulose 1,5-bisphosphate (R01523, EC 2.7.1.19). Catalysed by phosphoribulokinase: YPDSF_0103.

Reaction sequence 12 (genes listed for only part of it):
1) Acetyl-CoA <=> Pyruvate. Reaction R01196 (YPDSF_0812), as in the alternative to steps 1-3 of reaction sequence 8. Alternatively: Reaction R10866 (YPDSF_0812), as in the alternative to steps 1-3 of reaction sequence 8.
2) Pyruvate => Phosphoenolpyruvate. ATP + Pyruvate + H2O <=> AMP + Phosphoenolpyruvate + Orthophosphate (R00199, EC 2.7.9.2). Catalysed by pyruvate, water dikinase: YPDSF_0740.
3) Phosphoenolpyruvate => Oxaloacetate. Orthophosphate + Oxaloacetate <=> H2O + Phosphoenolpyruvate + CO2 (R00345, EC 4.1.1.31). Catalysed by phosphoenolpyruvate carboxylase: YPDSF_3539.
4) Oxaloacetate <=> (S)-Malate. Reaction R00342 (YPDSF_3565), as in step 10 of reaction sequence 3.
5) (S)-Malate <=> Fumarate. Reaction R01082 (YPDSF_3026, YPDSF_0869), as in step 9 of reaction sequence 3.
6) Fumarate <=> Succinate. Reaction R02164 (YPDSF_2586, YPDSF_2585, YPDSF_2588, YPDSF_2587, YPDSF_3614, YPDSF_3615, YPDSF_3616, YPDSF_3617), as in step 8 of reaction sequence 3.
7) Succinate <=> Succinyl-CoA. Reaction R00405 (YPDSF_2581, YPDSF_2582), as in step 7 of reaction sequence 3.
8) Succinyl-CoA <=> 2-Oxoglutarate. Reaction R01197. No gene is listed for this step.
9) 2-Oxoglutarate <=> Isocitrate. Reaction R00267 (YPDSF_1807), as in step 3 of reaction sequence 3.
10) Isocitrate => cis-Aconitate. Reaction R01900 (YPDSF_2940, YPDSF_0913), as in step 2 of reaction sequence 3.
11) cis-Aconitate => Citrate. Reaction R01325 (YPDSF_2940, YPDSF_0913), as in step 2 of reaction sequence 3.
12) Citrate => (3S)-Citryl-CoA. Reaction R01322. No gene is listed for this step.
13) (3S)-Citryl-CoA => Oxaloacetate + Acetyl-CoA. Reaction R00354. No gene is listed for this step.

Further reactions:
Acetyl-CoA => Malonyl-CoA. ATP + Acetyl-CoA + HCO3- <=> ADP + Orthophosphate + Malonyl-CoA (R00742, EC 6.4.1.2). Catalysed by acetyl-CoA carboxylase, biotin carboxylase subunit: YPDSF_0265; acetyl-CoA carboxylase carboxyl transferase subunit alpha: YPDSF_1652; acetyl-CoA carboxylase carboxyl transferase subunit beta: YPDSF_1993; acetyl-CoA carboxylase biotin carboxyl carrier protein: YPDSF_0266.
3-Hydroxypropionyl-CoA => Propenoyl-CoA. 3-Hydroxypropionyl-CoA <=> Propenoyl-CoA + H2O (R03045, EC 4.2.1.17). Catalysed by 3-hydroxyacyl-CoA dehydrogenase / enoyl-CoA hydratase / 3-hydroxybutyryl-CoA epimerase: YPDSF_2013; 3-hydroxyacyl-CoA dehydrogenase / enoyl-CoA hydratase / 3-hydroxybutyryl-CoA epimerase / enoyl-CoA isomerase: YPDSF_3386.
Crotonoyl-CoA <=> (S)-3-Hydroxybutanoyl-CoA. (S)-3-Hydroxybutanoyl-CoA <=> Crotonoyl-CoA + H2O (R03026, EC 4.2.1.17). Catalysed by 3-hydroxyacyl-CoA dehydrogenase / enoyl-CoA hydratase / 3-hydroxybutyryl-CoA epimerase: YPDSF_2013; 3-hydroxyacyl-CoA dehydrogenase / enoyl-CoA hydratase / 3-hydroxybutyryl-CoA epimerase / enoyl-CoA isomerase: YPDSF_3386.
(S)-3-Hydroxybutanoyl-CoA <=> Acetoacetyl-CoA. (S)-3-Hydroxybutanoyl-CoA + NAD+ <=> Acetoacetyl-CoA + NADH + H+ (R01975, EC 1.1.1.35). Catalysed by 3-hydroxyacyl-CoA dehydrogenase / enoyl-CoA hydratase / 3-hydroxybutyryl-CoA epimerase: YPDSF_2013; 3-hydroxyacyl-CoA dehydrogenase / enoyl-CoA hydratase / 3-hydroxybutyryl-CoA epimerase / enoyl-CoA isomerase: YPDSF_3386.
Hydrogen peroxide => Oxygen. 2 Hydrogen peroxide <=> Oxygen + 2 H2O (R00009, EC 1.11.1.6). Catalysed by catalase: YPDSF_2486.
Glycine => L-Serine. 5,10-Methylenetetrahydrofolate + Glycine + H2O <=> Tetrahydrofolate + L-Serine (R00945, EC 2.1.2.1). Catalysed by glycine hydroxymethyltransferase: YPDSF_2251.
(S)-Malate <=> Pyruvate. (S)-Malate + NAD+ <=> Pyruvate + CO2 + NADH + H+ (R00214, EC 1.1.1.38). Catalysed by malate dehydrogenase (oxaloacetate-decarboxylating): YPDSF_1463.
Acetate => Acetyl-CoA. ATP + Acetate + CoA <=> AMP + Diphosphate + Acetyl-CoA (R00235, EC 6.2.1.1). Catalysed by acetyl-CoA synthetase: YPDSF_3718.
CO2 => Formate. CO2 + Hydrogen <=> Formate (R12754, EC 1.17.98.5). Catalysed by formate dehydrogenase (hydrogenase) / hydrogen-dependent carbon dioxide reductase: YPDSF_3629.
10-Formyltetrahydrofolate => 5,10-Methenyltetrahydrofolate. 5,10-Methenyltetrahydrofolate + H2O <=> 10-Formyltetrahydrofolate + H+ (R01655, EC 3.5.4.9). Catalysed by methylenetetrahydrofolate dehydrogenase (NADP+) / methenyltetrahydrofolate cyclohydrolase: YPDSF_2708.
5,10-Methenyltetrahydrofolate => 5,10-Methylenetetrahydrofolate. 5,10-Methylenetetrahydrofolate + NADP+ <=> 5,10-Methenyltetrahydrofolate + NADPH (R01220, EC 1.5.1.5). Catalysed by methylenetetrahydrofolate dehydrogenase (NADP+) / methenyltetrahydrofolate cyclohydrolase: YPDSF_2708.
5,10-Methylenetetrahydrofolate => 5-Methyltetrahydrofolate. 5-Methyltetrahydrofolate + NAD+ <=> 5,10-Methylenetetrahydrofolate + NADH + H+ (R07168, EC 1.5.1.54). Catalysed by methylenetetrahydrofolate reductase (NADH): YPDSF_3682, YPDSF_3790.
3-Oxopropanoate => Acetyl-CoA. 3-Oxopropanoate + CoA + NAD+ <=> Acetyl-CoA + CO2 + NADH + H+ (R00705, EC 1.2.1.18, 1.2.1.27). Catalysed by malonate-semialdehyde dehydrogenase (acetylating) / methylmalonate-semialdehyde dehydrogenase: YPDSF_2677.
3-Oxopropanoate => Acetyl-CoA. 3-Oxopropanoate + CoA + NADP+ <=> Acetyl-CoA + CO2 + NADPH + H+ (R00706, EC 1.2.1.18). Catalysed by malonate-semialdehyde dehydrogenase (acetylating) / methylmalonate-semialdehyde dehydrogenase: YPDSF_2677.
2-Dehydro-3-deoxy-D-gluconate => 2-Dehydro-3-deoxy-6-phospho-D-gluconate. ATP + 2-Dehydro-3-deoxy-D-gluconate <=> ADP + 2-Dehydro-3-deoxy-6-phospho-D-gluconate (R01541, EC 2.7.1.45). Catalysed by 2-dehydro-3-deoxygluconokinase: YPDSF_3356.
Oxaloacetate => Phosphoenolpyruvate. ATP + Oxaloacetate <=> ADP + Phosphoenolpyruvate + CO2 (R00341, EC 4.1.1.49). Catalysed by phosphoenolpyruvate carboxykinase (ATP): YPDSF_0065.
(S)-Malate <=> Pyruvate + CO2. (S)-Malate + NADP+ <=> Pyruvate + CO2 + NADPH + H+ (R00216, EC 1.1.1.40). Catalysed by malate dehydrogenase (oxaloacetate-decarboxylating)(NADP+): YPDSF_2139.
D-Ribose 5-phosphate <=> 5-Phospho-alpha-D-ribose 1-diphosphate. ATP + D-Ribose 5-phosphate <=> AMP + 5-Phospho-alpha-D-ribose 1-diphosphate (R01049, EC 2.7.6.1). Catalysed by ribose-phosphate pyrophosphokinase: YPDSF_1106.
(Z)-But-2-ene-1,2,3-tricarboxylate <=> (2S,3R)-3-Hydroxybutane-1,2,3-tricarboxylate. (2S,3R)-3-Hydroxybutane-1,2,3-tricarboxylate <=> (Z)-But-2-ene-1,2,3-tricarboxylate + H2O (R04425, EC 4.2.1.99). Catalysed by aconitate hydratase 2 / 2-methylisocitrate dehydratase: YPDSF_2940; aconitate hydratase A / 2-methylisocitrate dehydratase: YPDSF_0913.
Crotonoyl-CoA => Butanoyl-CoA. Butanoyl-CoA + NAD+ <=> Crotonoyl-CoA + NADH + H+ (R01171, EC 1.3.1.44). Catalysed by enoyl-[acyl-carrier protein] reductase / trans-2-enoyl-CoA reductase (NAD+): YPDSF_3930.
2-Oxoglutarate => Succinyl-CoA. 2-Oxoglutarate + CoA + NAD+ <=> Succinyl-CoA + CO2 + NADH + H+ (R08549, EC 1.2.1.105). Catalysed by 2-oxoglutarate dehydrogenase E1 component: YPDSF_2584; dihydrolipoyl dehydrogenase: YPDSF_2938, YPDSF_3529; 2-oxoglutarate dehydrogenase E2 component (dihydrolipoamide succinyltransferase): YPDSF_2583.
alpha-D-Glucose 6-phosphate <=> beta-D-Fructose 6-phosphate (R02740, EC 5.3.1.9). Catalysed by glucose-6-phosphate isomerase: YPDSF_0182.
L-Serine => Ammonia + Pyruvate. L-Serine <=> Pyruvate + Ammonia (R00220, EC 4.3.1.17, 4.3.1.19). Catalysed by L-serine dehydratase: YPDSF_1352; threonine dehydratase: YPDSF_0008, YPDSF_3509.
Formate => CO2. Formate + NAD+ <=> H+ + CO2 + NADH (R00519, EC 1.17.1.9). Catalysed by formate dehydrogenase major subunit: YPDSF_0034, YPDSF_0035; formate dehydrogenase iron-sulfur subunit: YPDSF_0036; formate dehydrogenase subunit gamma: YPDSF_0037.
D-Gluconic acid => 6-Phospho-D-gluconate. ATP + D-Gluconic acid <=> ADP + 6-Phospho-D-gluconate (R01737, EC 2.7.1.12). Catalysed by gluconokinase: YPDSF_1950, YPDSF_3318.
Formaldehyde => Formate. S-Formylglutathione + H2O <=> Formate + Glutathione (R00527, EC 3.1.2.12). Catalysed by S-formylglutathione hydrolase: YPDSF_1476.
Formaldehyde => Formate. S-(Hydroxymethyl)glutathione + NAD+ <=> S-Formylglutathione + NADH + H+ (R06983, EC 1.1.1.284). Catalysed by S-(hydroxymethyl)glutathione dehydrogenase / alcohol dehydrogenase: YPDSF_1475.
Formaldehyde => 5,10-Methylenetetrahydromethanopterin. 5,6,7,8-Tetrahydromethanopterin + Formaldehyde <=> 5,10-Methylenetetrahydromethanopterin + H2O (R08058, EC 4.2.1.147). Catalysed by 5,6,7,8-tetrahydromethanopterin hydro-lyase: YPDSF_1875.

The pathway described above: Carbon metabolism - Yersinia pestis Pestoides F (biovar Antiqua)
KEGG pathway ypp01200
Class: Pathway map

Carbon metabolism is the most basic aspect of life. This map presents an overall view of central carbon metabolism, where the number of carbons is shown for each compound denoted by a circle, excluding a cofactor (CoA, CoM, THF, or THMPT) that is replaced by an asterisk. The map contains carbon utilization pathways of glycolysis (map00010), pentose phosphate pathway (map00030), and citrate cycle (map00020), and six known carbon fixation pathways (map00710 and map00720) as well as some pathways of methane metabolism (map00680). The six carbon fixation pathways are: (1) reductive pentose phosphate cycle (Calvin cycle) in plants and cyanobacteria that perform oxygenic photosynthesis, (2) reductive citrate cycle in photosynthetic green sulfur bacteria and some chemolithoautotrophs, (3) 3-hydroxypropionate bi-cycle in photosynthetic green nonsulfur bacteria, two variants of 4-hydroxybutyrate pathways in Crenarchaeota called (4) hydroxypropionate-hydroxybutyrate cycle and (5) dicarboxylate-hydroxybutyrate cycle, and (6) reductive acetyl-CoA pathway in methanogenic bacteria.

Modules complete in this genome:
Serine biosynthesis, glycerate-3P => serine (M00020)
Cysteine biosynthesis, serine => cysteine (M00021)
Citrate cycle, first carbon oxidation, oxaloacetate => 2-oxoglutarate (M00010)
Citrate cycle, second carbon oxidation, 2-oxoglutarate => oxaloacetate (M00011)
Glyoxylate cycle (M00012)
Glycolysis, core module involving three-carbon compounds (M00002)
Pentose phosphate pathway (Pentose phosphate cycle) (M00004)
PRPP biosynthesis, ribose-5P => PRPP (M00005)
Pentose phosphate pathway, oxidative phase, glucose-6P => ribulose-5P (M00006)
Glycolysis (Embden-Meyerhof pathway), glucose => pyruvate (M00001)
Pentose phosphate pathway, non-oxidative phase, fructose-6P => ribose-5P (M00007)
Entner-Doudoroff pathway, glucose-6P => glyceraldehyde-3P + pyruvate (M00008)
Citrate cycle (TCA cycle, Krebs cycle) (M00009)
Glycine cleavage system (M00621)
Phosphate acetyltransferase-acetate kinase pathway, acetyl-CoA => acetate (M00579)
CAM (Crassulacean acid metabolism), dark (M00168)
Pyruvate oxidation, pyruvate => acetyl-CoA (M00307)
